Geraniol degradation in Loigolactobacillus coryniformis
Subsystem of Lactobacillus coryniformis subsp. coryniformis strain CRL 1001 (Tjmoutinho/Lactobacillus), a genome-scale metabolic model of Loigolactobacillus coryniformis. It holds 3 reactions and 1 gene.
The model file names no subsystems; reactions are grouped by the subsystem or pathway that their identifiers have in BiGG, VMH, KEGG or MetaCyc, so a group may be only a fragment of its pathway.

reaction | equation | compartment | EC | gene rule | PMID
rxn07875_c: rxn07875 | H2O + NAD + Geranial <-> NADH + 2 H+ + Geranic acid | cytosol | 1.2.1.-, 1.2.1.86 | 115541_._4_._peg_._1301 | -
rxn07876_c: rxn07876 | H2O + NAD + (R)-(+)-Citronellal <-> NADH + 2 H+ + Citronellate | cytosol | 1.2.1.- | 115541_._4_._peg_._1301 | -
rxn07885_c: rxn07885 | H2O + NAD + (S)-(-)-Citronellal <-> NADH + 2 H+ + Citronellate | cytosol | 1.2.1.- | 115541_._4_._peg_._1301 | -